Fatty Acid Metabolism in an organism or community that the file does not name
Subsystem of GCF_964242285.1 (pascalaldo/bigg_models_data), a genome-scale metabolic model of an organism or community that the file does not name. It holds 4 reactions and 1 gene.
The model file names no subsystems; reactions are grouped by the subsystem or pathway that their identifiers have in BiGG, VMH, KEGG or MetaCyc, so a group may be only a fragment of its pathway.

1. 2 4 dienoyl CoA reductase (24DECOAR)
   2 trans 4 cis decadienoyl CoA + H+ + NADPH → Trans-Dec-2-enoyl-CoA + NADP+  (cytosol)
   Genes: CLOINNGCF_964242285_05700

2. Fatty acid synthase  n C120 (FAS120), EC 2.3.1.85
   Decanoate (n-C10:0) + 3 H+ + Malonyl CoA + 2 NADPH → CO2 + CoA + Dodecanoate (n-C12:0) + H2O + 2 NADP+  (cytosol)
   MetaNetX MNXR99386

3. Fatty acid synthase  n C140 (FAS140), EC 2.3.1.85
   Dodecanoate (n-C12:0) + 3 H+ + Malonyl CoA + 2 NADPH → CO2 + CoA + H2O + 2 NADP+ + Tetradecanoate (n-C14:0)  (cytosol)
   MetaNetX MNXR99390

4. Fatty acid oxidation (tetradecanoate) (FAO1)
   ATP + 7 CoA + 6 FAD + 6 H2O + 6 NAD+ + Tetradecanoate (n-C14:0) → 7 Acetyl-CoA + AMP + 6 FADH2 + 6 H+ + 6 NADH + Diphosphate  (cytosol)
   MetaNetX MNXR99245